One subsystem of Gut microbiome atlas model msp_0596, a genome-scale metabolic model of Clostridiales bacterium UBA4696 (metagenomic species pangenome msp_0596): 32 reactions.
The model file names no subsystems; reactions are grouped by the subsystem or pathway that their identifiers have in BiGG, VMH, KEGG or MetaCyc, so a group may be only a fragment of its pathway.

reaction | equation | compartment | EC | gene rule | PMID
serine O-acetyltransferase | Acetyl-CoA + L-Serine -> CoA + O-Acetyl-L-serine | cytosol | 2.3.1.30 | - | -
O3-Acetyl-L-serine acetate-lyase (adding hydrogen sulfide) | H2S + O-Acetyl-L-serine -> Acetate + H+ + L-Cysteine | cytosol | 2.5.1.47, 2.5.1.65, 4.2.99.8 | - | -
O-Acetyl-L-homoserine succinate-lyase (adding cysteine) | L-Cysteine + O-Acetyl-L-homoserine <-> Acetate + Cystathionine | cytosol | 2.5.1.49, 4.2.99.9 | - | -
L-Cysteine L-homocysteine-lyase (deaminating) | H2O + L-Cysteine -> NH3 + Pyruvate + H2S | cytosol | 4.1.99.1, 4.4.1.1, 4.4.1.8 | - | -
L-Cystine Lysteine-lyase (deaminating) | H2O + L-Cystine <-> NH3 + Pyruvate + Thiocysteine | cytosol | 4.4.1.1, 4.4.1.8 | - | -
3-sulfolactate bisulfite-lyase | 3-Sulfolactate <-> Pyruvate + Sulfite | cytosol | 4.4.1.24 | - | -
O-Acetyl-L-homoserine acetate-lyase (adding methanethiol) | H2S + O-Acetyl-L-homoserine -> Acetate + H+ + Homocysteine | cytosol | 2.5.1.49, 4.2.99.8, 4.2.99.10 | - | -
5-Methyltetrahydrofolate:L-homocysteine S-methyltransferase | 5-Methyltetrahydrofolate + Homocysteine -> L-Methionine + Tetrahydrofolate | cytosol | 2.1.1.13, 2.1.1.14 | - | -
ATP:L-methione S-adenosyltransferase | H2O + ATP + L-Methionine <-> Phosphate + PPi + S-Adenosyl-L-methionine | cytosol | 2.5.1.6 | - | -
S-Adenosyl-L-methionine carboxy-lyase | S-Adenosyl-L-methionine + H+ -> CO2 + S-Adenosylmethioninamine | cytosol | 4.1.1.50 | - | -
S-Adenosylmethioninamine:putrescine 3-aminopropyltransferase | Putrescine + S-Adenosylmethioninamine -> H+ + 5-Methylthioadenosine + Spermidine | cytosol | 2.5.1.16 | - | -
5'-Methylthioadenosine:orthophosphate | Phosphate + H+ + 5-Methylthioadenosine <-> Adenine + methylthioribose-1-phosphate | cytosol | 2.4.2.28 | - | -
S-Adenosyl-L-homocysteine homocysteinylribohydrolase | H2O + S-Adenosyl-homocysteine <-> Adenine + S-Ribosylhomocysteine | cytosol | 3.2.2.9 | - | -
5-Methylthio-5-deoxy-D-ribose-1-phosphate ketol-isomerase | methylthioribose-1-phosphate <-> methylthioribulose-1-phosphate | cytosol | 5.3.1.23 | - | -
S-Methyl-5-thio-D-ribulose-1-phosphate hydro-lyase | methylthioribulose-1-phosphate -> H2O + 2,3-diketo5-methylthio-1-phosphopentane | cytosol | 4.2.1.109 | - | -
2,3-diketo-5-methylthiopentyl-1-phosphate enolase | 2,3-diketo5-methylthio-1-phosphopentane <-> H+ + 2-Hydroxy-3-keto-5-methylthiopentenyl-1-phosphate | cytosol | 3.1.3.77 | - | -
2-hydroxy-3-keto-5-methylthiopentenyl-1-phosphate phophatase | H2O + 2-Hydroxy-3-keto-5-methylthiopentenyl-1-phosphate -> Phosphate + H+ + 1,2-dihydroxy-3-keto-5-methylthiopentene | cytosol | 3.1.3.77 | - | -
1,2-dihydroxy-5-(methylthio)pent-1-en-3-one:oxygen oxidoreductase | O2 + 1,2-dihydroxy-3-keto-5-methylthiopentene -> Formate + H+ + 4-methylthio 2-oxobutyrate | cytosol | 1.13.11.54 | - | -
2-keto-4-methylthiobutyrate transamination | L-Glutamate + 4-methylthio 2-oxobutyrate <-> 2-Oxoglutarate + L-Methionine | cytosol | 2.6.1.5, 2.6.1.57 | - | -
L-Cysteine:2-oxoglutarate aminotransferase | 2-Oxoglutarate + L-Cysteine <-> L-Glutamate + Mercaptopyruvate | cytosol | 2.6.1.3, 2.6.1.1 | - | -
L-Cysteate:2-oxoglutarate aminotransferase | 2-Oxoglutarate + L-Cysteate <-> L-Glutamate + 3-Sulfopyruvate | cytosol | 2.6.1.1 | - | -
3-Sulfino-L-alanine:2-oxoglutarate aminotransferase | L-Glutamate + 3-Sulfinopyruvate -> 2-Oxoglutarate + 3-Sulfinoalanine | cytosol | 2.6.1.1 | - | -
3-Mercaptolactate:NAD+ oxidoreductase | NADH + H+ + Mercaptopyruvate -> NAD + 3-Mercaptolactate | cytosol | 1.1.1.27 | - | -
L-Methionine methanethiol-lyase (deaminating) | H2O + L-Methionine <-> NH3 + 2-Oxobutyrate + MTTL | cytosol | 4.4.1.11 | - | -
S-Adenosylmethioninamine:putrescine 3-aminopropyltransferase | Spermidine + S-Adenosylmethioninamine -> H+ + 5-Methylthioadenosine + Spermine | cytosol | 2.5.1.16, 2.5.1.22 | - | -
S-Adenosyl-L-methionine:DNA (cytosine-5-)-methyltransferase | S-Adenosyl-L-methionine + DNA cytosine -> S-Adenosyl-homocysteine + H+ + DNA 5-methylcytosine | cytosol | 2.1.1.37 | - | -
O-Succinyl-L-homoserine succinate-lyase (adding cysteine) | H2S + O-Succinyl-L-homoserine -> Succinate + H+ + Homocysteine | cytosol | 2.5.1.48, 4.2.99.9, 2.5.1.- | - | -
L-Serine hydro-lyase (deaminating) | L-Serine <-> H2O + Dehydroalanine | cytosol | 4.3.1.17 | - | -
Acetyl-CoA:L-homoserine O-acetyltransferase | Acetyl-CoA + L-Homoserine -> CoA + O-Acetyl-L-homoserine | cytosol | 2.3.1.31 | - | -
O-Acetyl-L-homoserine acetate-lyase (adding methanethiol) | H2S2O3 + O-Acetyl-L-homoserine + trdrd -> Acetate + Sulfite + Homocysteine + trdox | cytosol | 2.5.1.49 | - | -
Succinyl-CoA:L-homoserine O-succinyltransferase | Succinyl-CoA + L-Homoserine -> CoA + O-Succinyl-L-homoserine | cytosol | 2.3.1.46 | - | -
O-Succinyl-L-homoserine succinate-lyase (adding cysteine) | H2O + O-Succinyl-L-homoserine -> NH3 + Succinate + H+ + 2-Oxobutyrate | cytosol | 2.5.1.48, 4.2.99.9 | - | -

Subsystem: Cysteine and methionine metabolism